A KEGG organism pathway
Organism: Burkholderia pseudomultivorans (Prokaryotes > Bacteria > Betaproteobacteria > Burkholderia) (part 9 of 11)
Projected from a reference pathway through KEGG orthologs, so not all of it need apply to this organism.

Further reactions
* 2,4,6/3,5-Pentahydroxycyclohexanone <=> 3D-3,5/4-Trihydroxycyclohexane-1,2-dione. 2,4,6/3,5-Pentahydroxycyclohexanone <=> 3D-3,5/4-Trihydroxycyclohexane-1,2-dione + H2O (R02782, EC 4.2.1.44). Catalysed by inosose dehydratase: WS57_25335, WS57_25375.
* 3D-3,5/4-Trihydroxycyclohexane-1,2-dione <=> 5-Deoxy-D-glucuronate. 3D-3,5/4-Trihydroxycyclohexane-1,2-dione + H2O <=> 5-Deoxy-D-glucuronate (R08603, EC 3.7.1.22). Catalysed by 3D-(3,5/4)-trihydroxycyclohexane-1,2-dione acylhydrolase (decyclizing): WS57_25340.
* 5-Deoxy-D-glucuronate <=> 2-Deoxy-5-keto-D-gluconic acid (R08503, EC 5.3.1.30). Catalysed by 5-deoxy-glucuronate isomerase: WS57_25330.
* Menaquinone <=> Menaquinol. Menaquinone + H+ + NADH <=> Menaquinol + NAD+ (R02964, EC 1.6.5.2). Catalysed by NAD(P)H dehydrogenase (quinone): WS57_08095, WS57_10045, WS57_10500; NAD(P)H dehydrogenase (quinone): WS57_18035, WS57_25505, WS57_26195.
* 4-Hydroxybenzoate <=> 4-Hydroxybenzaldehyde. 4-Hydroxybenzaldehyde + NAD+ + H2O <=> 4-Hydroxybenzoate + NADH + H+ (R01293, EC 1.2.1.28). Catalysed by benzaldehyde dehydrogenase (NAD): WS57_00475, WS57_31690.
* 4-Hydroxybenzoate <=> 3,4-Dihydroxybenzoate. 4-Hydroxybenzoate + Oxygen + NADPH + H+ <=> 3,4-Dihydroxybenzoate + NADP+ + H2O (R01298, EC 1.14.13.2). Catalysed by p-hydroxybenzoate 3-monooxygenase: WS57_12655.
* 2-Polyprenyl-6-methoxyphenol <=> 2-Polyprenyl-6-methoxy-1,4-benzoquinone. 2-Polyprenyl-6-methoxyphenol + Oxygen <=> 2-Polyprenyl-6-methoxy-1,4-benzoquinone + H2O (R08773, EC 1.14.13.-). Catalysed by 2-octaprenyl-6-methoxyphenol hydroxylase: WS57_20895.
* 2-Polyprenyl-6-methoxy-1,4-benzoquinone <=> 2-Polyprenyl-3-methyl-6-methoxy-1,4-benzoquinone. 2-Polyprenyl-6-methoxy-1,4-benzoquinone + S-Adenosyl-L-methionine <=> 2-Polyprenyl-3-methyl-6-methoxy-1,4-benzoquinone + S-Adenosyl-L-homocysteine (R08774). Catalysed by demethylmenaquinone methyltransferase / 2-methoxy-6-polyprenyl-1,4-benzoquinol methylase: WS57_32410.
* 2-Polyprenyl-3-methyl-6-methoxy-1,4-benzoquinone <=> 2-Polyprenyl-3-methyl-5-hydroxy-6-methoxy-1,4-benzoquinone. 2-Polyprenyl-3-methyl-6-methoxy-1,4-benzoquinone + Reduced acceptor + Oxygen <=> 2-Polyprenyl-3-methyl-5-hydroxy-6-methoxy-1,4-benzoquinone + Acceptor + H2O (R08775, EC 1.14.13.-). Catalysed by 3-demethoxyubiquinol 3-hydroxylase: WS57_20200.
* Links Ubiquinol and Ubiquinone. 2 Ubiquinol + Oxygen + 4 H+ <=> 2 Ubiquinone + 2 H2O + 4 H+ (R11325, EC 7.1.1.7). Catalysed by cytochrome bd ubiquinol oxidase subunit I: WS57_00975, WS57_15220, WS57_32845; cytochrome bd ubiquinol oxidase subunit II: WS57_00970, WS57_15225, WS57_32850.
* Links Ubiquinol and Ubiquinone. 2 Ubiquinol + Oxygen + 8 H+ <=> 2 Ubiquinone + 2 H2O + 8 H+ (R11335, EC 7.1.1.3). Catalysed by cytochrome o ubiquinol oxidase subunit II: WS57_28930; cytochrome o ubiquinol oxidase subunit I: WS57_28925.
* meso-2,6-Diaminoheptanedioate <=> UDP-N-acetylmuramoyl-L-alanyl-gamma-D-glutamyl-meso-2,6-diaminopimelate. ATP + UDP-N-acetylmuramoyl-L-alanyl-D-glutamate + meso-2,6-Diaminoheptanedioate <=> ADP + Orthophosphate + UDP-N-acetylmuramoyl-L-alanyl-gamma-D-glutamyl-meso-2,6-diaminopimelate (R02788, EC 6.3.2.13). Catalysed by UDP-N-acetylmuramoyl-L-alanyl-D-glutamate--2,6-diaminopimelate ligase: WS57_20225.
* UDP-N-acetylmuramoyl-L-alanyl-gamma-D-glutamyl-meso-2,6-diaminopimelate <=> UDP-N-acetylmuramoyl-L-alanyl-D-glutamyl-6-carboxy-L-lysyl-D-alanyl-D-alanine. ATP + UDP-N-acetylmuramoyl-L-alanyl-gamma-D-glutamyl-meso-2,6-diaminopimelate + D-Alanyl-D-alanine <=> ADP + Orthophosphate + UDP-N-acetylmuramoyl-L-alanyl-D-glutamyl-6-carboxy-L-lysyl-D-alanyl-D-alanine (R04617, EC 6.3.2.10). Catalysed by UDP-N-acetylmuramoyl-tripeptide--D-alanyl-D-alanine ligase: WS57_20230.
* UDP-N-acetylmuramoyl-L-alanyl-D-glutamyl-6-carboxy-L-lysyl-D-alanyl-D-alanine <=> Undecaprenyl-diphospho-N-acetylmuramoyl-L-alanyl-D-glutamyl-meso-2,6-diaminopimeloyl-D-alanyl-D-alanine. UDP-N-acetylmuramoyl-L-alanyl-D-glutamyl-6-carboxy-L-lysyl-D-alanyl-D-alanine + di-trans,poly-cis-Undecaprenyl phosphate <=> UMP + Undecaprenyl-diphospho-N-acetylmuramoyl-L-alanyl-D-glutamyl-meso-2,6-diaminopimeloyl-D-alanyl-D-alanine (R05630, EC 2.7.8.13). Catalysed by phospho-N-acetylmuramoyl-pentapeptide-transferase: WS57_20235.
* Undecaprenyl-diphospho-N-acetylmuramoyl-L-alanyl-D-glutamyl-meso-2,6-diaminopimeloyl-D-alanyl-D-alanine <=> Undecaprenyl-diphospho-N-acetylmuramoyl-(N-acetylglucosamine)-L-alanyl-D-glutamyl-meso-2,6-diaminopimeloyl-D-alanyl-D-alanine. Undecaprenyl-diphospho-N-acetylmuramoyl-L-alanyl-D-glutamyl-meso-2,6-diaminopimeloyl-D-alanyl-D-alanine + UDP-N-acetyl-alpha-D-glucosamine <=> Undecaprenyl-diphospho-N-acetylmuramoyl-(N-acetylglucosamine)-L-alanyl-D-glutamyl-meso-2,6-diaminopimeloyl-D-alanyl-D-alanine + UDP (R05032, EC 2.4.1.227). Catalysed by UDP-N-acetylglucosamine--N-acetylmuramyl-(pentapeptide) pyrophosphoryl-undecaprenol N-acetylglucosamine transferase: WS57_20250.
* Sucrose <=> D-Glucose + D-Fructose. Sucrose + H2O <=> D-Fructose + D-Glucose (R00801, EC 3.2.1.20). Catalysed by alpha-glucosidase: WS57_07590.
* alpha,alpha-Trehalose <=> D-Glucose. alpha,alpha-Trehalose + H2O <=> 2 D-Glucose (R00010, EC 3.2.1.28). Catalysed by alpha,alpha-trehalase: treA (WS57_03875).
* UDP-glucose <=> alpha,alpha'-Trehalose 6-phosphate. UDP-glucose + alpha-D-Glucose 6-phosphate <=> UDP + alpha,alpha'-Trehalose 6-phosphate (R02737, EC 2.4.1.15). Catalysed by trehalose 6-phosphate synthase: WS57_06245, WS57_23375, WS57_30705.
* alpha,alpha'-Trehalose 6-phosphate <=> alpha,alpha-Trehalose. alpha,alpha'-Trehalose 6-phosphate + H2O <=> alpha,alpha-Trehalose + Orthophosphate (R02778, EC 3.1.3.12). Catalysed by trehalose 6-phosphate phosphatase: WS57_23370.
* UDP-glucose <=> Cellulose. UDP-glucose + Cellulose <=> UDP + Cellulose (R02889, EC 2.4.1.12). Catalysed by cellulose synthase (UDP-forming): WS57_16370, WS57_25215.
* Cellobiose <=> D-Glucose. Cellobiose + H2O <=> 2 D-Glucose (R00306, EC 3.2.1.21). Catalysed by beta-glucosidase: WS57_07420, WS57_30810.
* Cellodextrin <=> Cellobiose. Cellodextrin + (n-2) H2O <=> (n-2) D-Glucose + Cellobiose (R02887, EC 3.2.1.21). Catalysed by beta-glucosidase: WS57_07420, WS57_30810.
* beta-D-Glucoside <=> D-Glucose. beta-D-Glucoside + H2O <=> D-Glucose + ROH (R03527, EC 3.2.1.21). Catalysed by beta-glucosidase: WS57_07420, WS57_30810.
* D-Glucuronolactone <=> D-Glucarate. D-Glucuronolactone + NAD+ + 2 H2O <=> D-Glucarate + NADH + H+ (R02957, EC 1.2.1.3). Catalysed by aldehyde dehydrogenase (NAD+): WS57_01120, WS57_03625, WS57_16830, WS57_16975, WS57_16995, WS57_17100, WS57_17605, WS57_19035, WS57_24950, WS57_27145, WS57_30830.
* D-Glucarate <=> 5-Dehydro-4-deoxy-D-glucarate. D-Glucarate <=> 5-Dehydro-4-deoxy-D-glucarate + H2O (R02752, EC 4.2.1.40). Catalysed by glucarate dehydratase: WS57_14005, gudD (WS57_23400).
* 5-Dehydro-4-deoxy-D-glucarate <=> 2,5-Dioxopentanoate. 5-Dehydro-4-deoxy-D-glucarate <=> 2,5-Dioxopentanoate + H2O + CO2 (R02279, EC 4.2.1.41). Catalysed by 5-dehydro-4-deoxyglucarate dehydratase: WS57_01555.
* 5-Dehydro-4-deoxy-D-glucarate <=> 2-Hydroxy-3-oxopropanoate. 5-Dehydro-4-deoxy-D-glucarate <=> Pyruvate + 2-Hydroxy-3-oxopropanoate (R02754, EC 4.1.2.20). Catalysed by 2-dehydro-3-deoxyglucarate aldolase: WS57_34400.
* D-Glucarate <=> 2-Dehydro-3-deoxy-D-glucarate. D-Glucarate <=> 2-Dehydro-3-deoxy-D-glucarate + H2O (R08056, EC 4.2.1.40). Catalysed by glucarate dehydratase: WS57_14005, gudD.
* 2-Dehydro-3-deoxy-L-arabinonate <=> 2,5-Dioxopentanoate. 2-Dehydro-3-deoxy-L-arabinonate <=> 2,5-Dioxopentanoate + H2O (R02278, EC 4.2.1.43). Catalysed by 2-keto-3-deoxy-L-arabinonate dehydratase: WS57_00265, WS57_05740.
* L-Arabinose <=> L-Arabinono-1,4-lactone. L-Arabinose + NAD+ <=> L-Arabinono-1,4-lactone + NADH + H+ (R01757, EC 1.1.1.376). Catalysed by L-arabinose 1-dehydrogenase: WS57_00270.
* L-Arabinono-1,4-lactone <=> L-Arabinonate. L-Arabinono-1,4-lactone + H2O <=> L-Arabinonate (R02526, EC 3.1.1.15). Catalysed by L-arabinonolactonase: WS57_00290.
* L-Arabinonate <=> 2-Dehydro-3-deoxy-L-arabinonate. L-Arabinonate <=> 2-Dehydro-3-deoxy-L-arabinonate + H2O (R02522, EC 4.2.1.25). Catalysed by L-arabonate dehydrase: WS57_00255.
* L-Arabinose <=> L-Arabinono-1,4-lactone. L-Arabinose + NADP+ <=> L-Arabinono-1,4-lactone + NADPH + H+ (R10787, EC 1.1.1.376). Catalysed by L-arabinose 1-dehydrogenase: WS57_00270.
* O-Succinyl-L-homoserine <=> L-Homocysteine. O-Succinyl-L-homoserine + Hydrogen sulfide <=> L-Homocysteine + Succinate (R01288, EC 2.5.1.-). Catalysed by O-succinylhomoserine sulfhydrylase: WS57_08775.
* Toluate <=> cis-1,2-Dihydroxy-4-methylcyclohexa-3,5-diene-1-carboxylate. Toluate + Oxygen + NADPH + H+ <=> cis-1,2-Dihydroxy-4-methylcyclohexa-3,5-diene-1-carboxylate + NADP+ (R05291, EC 1.14.12.-). Catalysed by benzoate/toluate 1,2-dioxygenase subunit alpha: WS57_00495; benzoate/toluate 1,2-dioxygenase subunit beta: WS57_00500; benzoate/toluate 1,2-dioxygenase reductase component: WS57_00505.
* cis-1,2-Dihydroxy-4-methylcyclohexa-3,5-diene-1-carboxylate <=> 4-Methylcatechol. cis-1,2-Dihydroxy-4-methylcyclohexa-3,5-diene-1-carboxylate + NADP+ <=> 4-Methylcatechol + CO2 + NADPH + H+ (R05293, EC 1.3.1.67). Catalysed by dihydroxycyclohexadiene carboxylate dehydrogenase: benD.
* Indole-3-acetaldehyde <=> Indole-3-acetate. Indole-3-acetaldehyde + NAD+ + H2O <=> Indole-3-acetate + NADH + H+ (R02678, EC 1.2.1.3). Catalysed by aldehyde dehydrogenase (NAD+): WS57_01120, WS57_03625, WS57_16830, WS57_16975, WS57_16995, WS57_17100, WS57_17605, WS57_19035, WS57_24950, WS57_27145, WS57_30830.
* (Indol-3-yl)acetamide <=> Indole-3-acetate. (Indol-3-yl)acetamide + H2O <=> Indole-3-acetate + Ammonia (R03096, EC 3.5.1.4). Catalysed by amidase: WS57_04845, amiE, WS57_10720, WS57_13915.
* 3-Indoleacetonitrile <=> Indole-3-acetate. 3-Indoleacetonitrile + 2 H2O <=> Indole-3-acetate + Ammonia (R03093, EC 3.5.5.1). Catalysed by nitrilase: WS57_20950.
* Phenylacetyl-CoA <=> Phenylacetic acid. Phenylacetyl-CoA + H2O <=> Phenylacetic acid + CoA (R09840, EC 3.1.2.-). Catalysed by acyl-CoA thioesterase: WS57_20130.
* 3-Oxoadipyl-CoA <=> 3-Oxoadipate. Succinyl-CoA + 3-Oxoadipate <=> Succinate + 3-Oxoadipyl-CoA (R02990, EC 2.8.3.6). Catalysed by 3-oxoadipate CoA-transferase, alpha subunit: WS57_12650; 3-oxoadipate CoA-transferase, beta subunit: WS57_12645.
* 3-Oxoadipate <=> 2-Maleylacetate. 3-Oxoadipate + NAD+ <=> 2-Maleylacetate + NADH + H+ (R02988, EC 1.3.1.32). Catalysed by maleylacetate reductase: WS57_19040.
* 3-Oxoadipate <=> 2-Maleylacetate. 3-Oxoadipate + NADP+ <=> 2-Maleylacetate + NADPH + H+ (R02989, EC 1.3.1.32). Catalysed by maleylacetate reductase: WS57_19040.
* 3,4-Dihydroxyphenylacetaldehyde <=> 3,4-Dihydroxyphenylacetate. 3,4-Dihydroxyphenylacetaldehyde + NAD+ + H2O <=> 3,4-Dihydroxyphenylacetate + NADH + H+ (R03300, EC 1.2.1.39). Catalysed by phenylacetaldehyde dehydrogenase: WS57_02740, WS57_04335, WS57_10405, WS57_14285, WS57_17655.
* L-Formylkynurenine <=> Formylanthranilate. L-Formylkynurenine + H2O <=> Formylanthranilate + L-Alanine (R03936, EC 3.7.1.3). Catalysed by kynureninase: WS57_31670.
* Formylanthranilate <=> Anthranilate. Formylanthranilate + H2O <=> Formate + Anthranilate (R00988, EC 3.5.1.9). Catalysed by arylformamidase: WS57_31665.
* Anthranilate <=> L-Kynurenine. L-Kynurenine + H2O <=> Anthranilate + L-Alanine (R00987, EC 3.7.1.3). Catalysed by kynureninase: WS57_31670.
* Anthranilate <=> 3-Hydroxyanthranilate. Anthranilate + FADH2 + Oxygen <=> 3-Hydroxyanthranilate + FAD + H2O (R09517, EC 1.14.14.8). Catalysed by anthranilate 3-monooxygenase (FAD) / 4-hydroxyphenylacetate 3-monooxygenase: WS57_14605.
* 3-Hydroxyanthranilate <=> Cinnavalininate. 2 3-Hydroxyanthranilate + 4 Oxygen <=> Cinnavalininate + 2 Superoxide + 2 Hydrogen peroxide + 2 H+ (R02670, EC 1.11.1.21, 1.11.1.6). Catalysed by catalase: WS57_13075, WS57_18735; catalase-peroxidase: WS57_21055.
* Nicotinate D-ribonucleotide <=> Nicotinate. Nicotinate D-ribonucleotide + Diphosphate + ADP + Orthophosphate <=> Nicotinate + 5-Phospho-alpha-D-ribose 1-diphosphate + ATP + H2O + H+ (R01724, EC 6.3.4.21). Catalysed by nicotinate phosphoribosyltransferase: WS57_23060, WS57_24415.
* Nicotinate <=> Nicotinamide. Nicotinamide + H2O <=> Nicotinate + Ammonia (R01268, EC 3.5.1.19). Catalysed by nicotinamidase/pyrazinamidase: WS57_27855.
* Nicotinate D-ribonucleotide <=> Nicotinate D-ribonucleoside. Nicotinate D-ribonucleotide + H2O <=> Nicotinate D-ribonucleoside + Orthophosphate (R03346, EC 3.1.3.5). Catalysed by 5'/3'-nucleotidase: WS57_11800, WS57_27430.
* NAD+ <=> NADP+. ATP + NAD+ <=> ADP + NADP+ (R00104, EC 2.7.1.23). Catalysed by NAD+ kinase: ppnK (WS57_21140).
* NAD+ <=> NADP+. NADPH + NAD+ + H+ <=> NADP+ + NADH + H+ (R13176, EC 7.1.1.1). Catalysed by proton-translocating NAD(P)+ transhydrogenase subunit alpha: WS57_20930, WS57_20935; proton-translocating NAD(P)+ transhydrogenase subunit beta: WS57_20940.
* dGDP <=> dGTP. dGTP + Pyruvate <=> dGDP + Phosphoenolpyruvate (R01858, EC 2.7.1.40). Catalysed by pyruvate kinase: WS57_02860, WS57_31910.
* dGDP <=> dGMP. ATP + dGMP <=> ADP + dGDP (R02090, EC 2.7.4.8). Catalysed by guanylate kinase: WS57_22525.
* dCDP <=> dCMP. ATP + dCMP <=> ADP + dCDP (R01665, EC 2.7.4.25). Catalysed by CMP/dCMP kinase: WS57_22780.
* Links Enzyme N6-(lipoyl)lysine + 4-Methyl-2-oxopentanoate and [Dihydrolipoyllysine-residue (2-methylpropanoyl)transferase] S-(3-methylbutanoyl)dihydrolipoyllysine. 4-Methyl-2-oxopentanoate + Enzyme N6-(lipoyl)lysine <=> [Dihydrolipoyllysine-residue (2-methylpropanoyl)transferase] S-(3-methylbutanoyl)dihydrolipoyllysine + CO2 (R01702, EC 1.2.4.4). Catalysed by 2-oxoisovalerate dehydrogenase E1 component subunit alpha: WS57_16600; 2-oxoisovalerate dehydrogenase E1 component subunit beta: WS57_16595.
* L-Alanine <=> Pyruvate. L-Alanine + NAD+ + H2O <=> Pyruvate + Ammonia + NADH + H+ (R00396, EC 1.4.1.1). Catalysed by alanine dehydrogenase: WS57_07325.
* L-Alanine <=> D-Alanine (R00401, EC 5.1.1.1). Catalysed by alanine racemase: WS57_08005, WS57_28745.
* (1R,6S)-1,6-Dihydroxycyclohexa-2,4-diene-1-carboxylate <=> Benzoate. Benzoate + NADPH + H+ + Oxygen <=> (1R,6S)-1,6-Dihydroxycyclohexa-2,4-diene-1-carboxylate + NADP+ (R05622, EC 1.14.12.10). Catalysed by benzoate/toluate 1,2-dioxygenase subunit alpha: WS57_00495; benzoate/toluate 1,2-dioxygenase subunit beta: WS57_00500; benzoate/toluate 1,2-dioxygenase reductase component: WS57_00505.
* 2,3-Dihydroxytoluene <=> 2-Hydroxy-6-keto-2,4-heptadienoate. 2,3-Dihydroxytoluene + Oxygen <=> 2-Hydroxy-6-keto-2,4-heptadienoate (R04089, EC 1.13.11.2). Catalysed by catechol 2,3-dioxygenase: WS57_12180.
* Formate <=> CO2. Formate + NAD+ <=> H+ + CO2 + NADH (R00519, EC 1.17.1.9). Catalysed by formate dehydrogenase major subunit: WS57_08685, WS57_08690, WS57_22705; formate dehydrogenase iron-sulfur subunit: WS57_08680, WS57_22710; formate dehydrogenase subunit delta: WS57_22700; formate dehydrogenase subunit gamma: WS57_08675, WS57_22715.
* Formate <=> Oxalate. Oxalate <=> Formate + CO2 (R00522, EC 4.1.1.2). Catalysed by oxalate decarboxylase: WS57_05140.
* 4-Guanidinobutanamide <=> 4-Guanidinobutanoate. 4-Guanidinobutanamide + H2O <=> 4-Guanidinobutanoate + Ammonia (R03180, EC 3.5.1.4). Catalysed by amidase: WS57_04845, amiE, WS57_10720, WS57_13915.
* 4-Guanidinobutanoate <=> 4-Aminobutanoate. 4-Guanidinobutanoate + H2O <=> 4-Aminobutanoate + Urea (R01990, EC 3.5.3.7). Catalysed by guanidinobutyrase: WS57_01735, WS57_11520.
* L-Arginine <=> D-Arginine (R00567, EC 5.1.1.10). Catalysed by amino-acid racemase: WS57_29305.
* D-Arginine <=> 5-Guanidino-2-oxopentanoate. D-Arginine + 2-Oxo acid <=> 5-Guanidino-2-oxopentanoate + D-Amino acid (R02924, EC 2.6.1.21). Catalysed by D-alanine transaminase: WS57_33205.
* L-Arginine <=> 5-Guanidino-2-oxopentanoate. L-Arginine + Pyruvate <=> 5-Guanidino-2-oxopentanoate + L-Alanine (R08197, EC 2.6.1.84). Catalysed by arginine:pyruvate transaminase: WS57_08055.
* Indole <=> L-Tryptophan. L-Serine + Indole <=> L-Tryptophan + H2O (R00674, EC 4.2.1.20). Catalysed by tryptophan synthase alpha chain: WS57_08805; tryptophan synthase beta chain: WS57_08815.
* 3-Dehydroshikimate <=> Shikimate. Shikimate + NAD+ <=> 3-Dehydroshikimate + NADH + H+ (R06847, EC 1.1.1.24). Catalysed by quinate/shikimate dehydrogenase (NAD+): WS57_01610.
* Pyridoxal phosphate <=> Pyridoxamine phosphate. Pyridoxamine phosphate + H2O + Oxygen <=> Pyridoxal phosphate + Ammonia + Hydrogen peroxide (R00277, EC 1.4.3.5). Catalysed by pyridoxamine 5'-phosphate oxidase: WS57_11240, WS57_31625.
* Pyridoxamine phosphate <=> Pyridoxamine. ATP + Pyridoxamine <=> ADP + Pyridoxamine phosphate (R02493, EC 2.7.1.35). Catalysed by pyridoxine kinase: WS57_23420.
* D-Gluconic acid <=> D-Glucono-1,5-lactone. D-Glucono-1,5-lactone + H2O <=> D-Gluconic acid (R01519, EC 3.1.1.17). Catalysed by gluconolactonase: WS57_12875.
* D-Glucono-1,5-lactone <=> D-Glucose. D-Glucose + Quinone <=> D-Glucono-1,5-lactone + Hydroquinone (R00305, EC 1.1.5.9). Catalysed by glucose dehydrogenase: WS57_05330.
* D-Gluconic acid <=> 6-Phospho-D-gluconate. ATP + D-Gluconic acid <=> ADP + 6-Phospho-D-gluconate (R01737, EC 2.7.1.12). Catalysed by gluconokinase: WS57_20735.
* Tryptamine <=> Indole-3-acetaldehyde. Tryptamine + H2O + Oxygen <=> Indole-3-acetaldehyde + Ammonia + Hydrogen peroxide (R02173, EC 1.4.3.4). Catalysed by monoamine oxidase: WS57_18785, WS57_18840.
* Androstenedione <=> Androsta-1,4-diene-3,17-dione. Androstenedione + Acceptor <=> Androsta-1,4-diene-3,17-dione + Reduced acceptor (R09884, EC 1.3.99.4). Catalysed by 3-oxosteroid 1-dehydrogenase: WS57_05850.
* Androsta-1,4-diene-3,17-dione <=> 9alpha-Hydroxyandrosta-1,4-diene-3,17-dione. Androsta-1,4-diene-3,17-dione + 2 Reduced ferredoxin + 2 H+ + Oxygen <=> 9alpha-Hydroxyandrosta-1,4-diene-3,17-dione + 2 Oxidized ferredoxin + H2O (R09860, EC 1.14.15.30). Catalysed by 3-ketosteroid 9alpha-monooxygenase subunit A: WS57_06000, WS57_06445; 3-ketosteroid 9alpha-monooxygenase subunit B: WS57_05865.
* 3-Hydroxy-9,10-secoandrosta-1,3,5(10)-triene-9,17-dione <=> 3,4-Dihydroxy-9,10-secoandrosta-1,3,5(10)-triene-9,17-dione. 3-Hydroxy-9,10-secoandrosta-1,3,5(10)-triene-9,17-dione + Reduced FMN + Oxygen <=> 3,4-Dihydroxy-9,10-secoandrosta-1,3,5(10)-triene-9,17-dione + FMN + H2O (R09819, EC 1.14.14.12). Catalysed by 3-hydroxy-9,10-secoandrosta-1,3,5(10)-triene-9,17-dione monooxygenase: WS57_05845.
* 3,4-Dihydroxy-9,10-secoandrosta-1,3,5(10)-triene-9,17-dione <=> 3-Hydroxy-5,9,17-trioxo-4,5:9,10-disecoandrosta-1(10),2-dien-4-oate. 3,4-Dihydroxy-9,10-secoandrosta-1,3,5(10)-triene-9,17-dione + Oxygen <=> 3-Hydroxy-5,9,17-trioxo-4,5:9,10-disecoandrosta-1(10),2-dien-4-oate (R04597, EC 1.13.11.25). Catalysed by 3,4-dihydroxy-9,10-secoandrosta-1,3,5(10)-triene-9,17-dione 4,5-dioxygenase: WS57_05915.
* 3-Hydroxy-5,9,17-trioxo-4,5:9,10-disecoandrosta-1(10),2-dien-4-oate <=> 3-[(3aS,4S,7aS)-7a-Methyl-1,5-dioxo-octahydro-1H-inden-4-yl]propanoate. 3-Hydroxy-5,9,17-trioxo-4,5:9,10-disecoandrosta-1(10),2-dien-4-oate + H2O <=> 3-[(3aS,4S,7aS)-7a-Methyl-1,5-dioxo-octahydro-1H-inden-4-yl]propanoate + (2Z,4Z)-2-Hydroxyhexa-2,4-dienoate (R09883, EC 3.7.1.17). Catalysed by 4,5:9,10-diseco-3-hydroxy-5,9,17-trioxoandrosta-1(10),2-diene-4-oate hydrolase: WS57_06065.
* 3-[(3aS,4S,7aS)-7a-Methyl-1,5-dioxo-octahydro-1H-inden-4-yl]propanoate <=> 3-[(3aS,4S,7aS)-7a-Methyl-1,5-dioxo-octahydro-1H-inden-4-yl]propanoyl-CoA. ATP + 3-[(3aS,4S,7aS)-7a-Methyl-1,5-dioxo-octahydro-1H-inden-4-yl]propanoate + CoA <=> AMP + Diphosphate + 3-[(3aS,4S,7aS)-7a-Methyl-1,5-dioxo-octahydro-1H-inden-4-yl]propanoyl-CoA (R10769, EC 6.2.1.41). Catalysed by HIP---CoA ligase: WS57_05870.
* Thymine <=> Thymidine. Thymidine + Orthophosphate <=> Thymine + 2-Deoxy-D-ribose 1-phosphate (R01570, EC 2.4.2.2). Catalysed by purine/pyrimidine-nucleoside phosphorylase: WS57_05365.
* dTTP <=> dTMP. dTTP + H2O <=> dTMP + Diphosphate (R11323, EC 3.6.1.-). Catalysed by nucleoside triphosphate pyrophosphatase: WS57_30310.
* Thymidine <=> dTMP. dTMP + H2O <=> Thymidine + Orthophosphate (R01569, EC 3.1.3.5). Catalysed by 5'/3'-nucleotidase: WS57_11800, WS57_27430.
* Toluene <=> o-Cresol. Toluene + Oxygen + NADH + H+ <=> o-Cresol + NAD+ + H2O (R03560, EC 1.14.13.243). Catalysed by phenol/toluene 2-monooxygenase (NADH) P3/A3: WS57_12200; phenol/toluene 2-monooxygenase (NADH) P1/A1: WS57_12210; phenol/toluene 2-monooxygenase (NADH) P2/A2: WS57_12205; phenol/toluene 2-monooxygenase (NADH) P4/A4: WS57_12195; phenol/toluene 2-monooxygenase (NADH) P5/A5: WS57_12190; phenol/toluene 2-monooxygenase (NADH) P0/A0: WS57_12215.
* o-Cresol <=> 2,3-Dihydroxytoluene. o-Cresol + Oxygen + NADH + H+ <=> 2,3-Dihydroxytoluene + NAD+ + H2O (R03608, EC 1.14.13.243). Catalysed by phenol/toluene 2-monooxygenase (NADH) P3/A3: WS57_12200; phenol/toluene 2-monooxygenase (NADH) P1/A1: WS57_12210; phenol/toluene 2-monooxygenase (NADH) P2/A2: WS57_12205; phenol/toluene 2-monooxygenase (NADH) P4/A4: WS57_12195; phenol/toluene 2-monooxygenase (NADH) P5/A5: WS57_12190; phenol/toluene 2-monooxygenase (NADH) P0/A0: WS57_12215.
* 7,8-Diaminononanoate <=> 8-Amino-7-(carboxyamino)nonanoate. 7,8-Diaminononanoate + CO2 <=> 8-Amino-7-(carboxyamino)nonanoate (R12933, EC 6.3.3.3). Catalysed by dethiobiotin synthetase: WS57_33430.
* Pimeloyl-CoA <=> 6-Carboxyhex-2-enoyl-CoA. Pimeloyl-CoA + NAD+ <=> 6-Carboxyhex-2-enoyl-CoA + NADH + H+ (R05311, EC 1.3.1.62). Catalysed by pimeloyl-CoA dehydrogenase large subunit: WS57_29965; pimeloyl-CoA dehydrogenase small subunit: WS57_29960, WS57_33140.
* 3-Hydroxypimeloyl-CoA <=> 3-Oxopimeloyl-CoA. 3-Hydroxypimeloyl-CoA + NAD+ <=> 3-Oxopimeloyl-CoA + NADH + H+ (R05305, EC 1.1.1.35). Catalysed by 3-hydroxyacyl-CoA dehydrogenase: WS57_27860, WS57_32350, WS57_33150.
* 3-Oxopimeloyl-CoA <=> Glutaryl-CoA. 3-Oxopimeloyl-CoA + CoA <=> Glutaryl-CoA + Acetyl-CoA (R05586, EC 2.3.1.16). Catalysed by acetyl-CoA acyltransferase: WS57_03660, WS57_05955, WS57_05985, WS57_27850, WS57_32345.
* Biotin <=> Biotinyl-5'-AMP. ATP + Biotin <=> Diphosphate + Biotinyl-5'-AMP (R01074, EC 6.3.4.15). Catalysed by BirA family transcriptional regulator, biotin operon repressor / biotin---[acetyl-CoA-carboxylase] ligase: WS57_33285.
* Biotinyl-5'-AMP <=> Holo-[carboxylase]. Biotinyl-5'-AMP + Apo-[carboxylase] <=> AMP + Holo-[carboxylase] (R05145, EC 6.3.4.15). Catalysed by BirA family transcriptional regulator, biotin operon repressor / biotin---[acetyl-CoA-carboxylase] ligase: WS57_33285.
* (S)-Allantoin <=> (R)(-)-Allantoin (R03925, EC 5.1.99.3). Catalysed by allantoin racemase: WS57_08460, WS57_28385.
* (S)-Ureidoglycine <=> (S)-Ureidoglycolate. (S)-Ureidoglycine + H2O <=> (S)-Ureidoglycolate + Ammonia (R05554, EC 3.5.3.26). Catalysed by (S)-ureidoglycine aminohydrolase: WS57_01110.
* (S)-Ureidoglycolate <=> Urea. (S)-Ureidoglycolate <=> Glyoxylate + Urea (R00776, EC 4.3.2.3). Catalysed by ureidoglycolate lyase: WS57_20660, WS57_28365; ureidoglycolate lyase: WS57_00870.
* Urea <=> Urea-1-carboxylate. ATP + Urea + HCO3- <=> ADP + Orthophosphate + Urea-1-carboxylate (R00774, EC 6.3.4.6). Catalysed by urea/guanidine carboxylase: WS57_06390.
* Urea-1-carboxylate <=> CO2. Urea-1-carboxylate + H2O <=> 2 CO2 + 2 Ammonia (R00005, EC 3.5.1.54). Catalysed by allophanate hydrolase: WS57_06395.
* Urea <=> HCO3-. Urea + 2 H2O <=> HCO3- + 2 Ammonia (R13420, EC 3.5.1.5). Catalysed by urease subunit alpha: ureC (WS57_21920); urease subunit beta: ureB (WS57_21925); urease subunit gamma: ureA (WS57_21930).
* HCO3- <=> CO2. HCO3- + H+ <=> CO2 + H2O (R10092, EC 4.2.1.1). Catalysed by carbonic anhydrase: WS57_23980, WS57_30095, WS57_33400; carbonic anhydrase: WS57_29100.
* alpha-Maltose 1-phosphate <=> Amylose. alpha-Maltose 1-phosphate + Amylose(n) <=> Orthophosphate + Amylose(n+2) (R09994, EC 2.4.99.16). Catalysed by starch synthase (maltosyl-transferring): WS57_15695.
* Starch <=> Dextrin. Starch <=> Dextrin + Maltose (R02112, EC 3.2.1.1). Catalysed by maltose alpha-D-glucosyltransferase / alpha-amylase: WS57_15690.
* Maltodextrin <=> Maltose. Maltodextrin + H2O <=> Maltose (R11262, EC 3.2.1.1). Catalysed by maltose alpha-D-glucosyltransferase / alpha-amylase: WS57_15690.
* Maltose <=> D-Glucose. Maltose + H2O <=> 2 D-Glucose (R00028, EC 3.2.1.20). Catalysed by alpha-glucosidase: WS57_07590.
* Maltose <=> alpha,alpha-Trehalose (R01557, EC 5.4.99.16). Catalysed by maltose alpha-D-glucosyltransferase / alpha-amylase: WS57_15690.
* Maltose <=> D-Glucose. Amylose + n D-Glucose <=> n Maltose (R05196, EC 2.4.1.25). Catalysed by 4-alpha-glucanotransferase: WS57_15670.
* 7,8-Dihydrobiopterin <=> Biopterin. 7,8-Dihydrobiopterin + NADP+ <=> Biopterin + NADPH + H+ (R12644, EC 1.5.1.33). Catalysed by pteridine reductase: WS57_12670.
* Tetrahydrobiopterin <=> Biopterin. Tetrahydrobiopterin + 2 NADP+ <=> Biopterin + 2 NADPH + 2 H+ (R01812, EC 1.5.1.33). Catalysed by pteridine reductase: WS57_12670.
* Tetrahydrobiopterin <=> 4a-Hydroxytetrahydrobiopterin. L-Phenylalanine + Tetrahydrobiopterin + Oxygen <=> L-Tyrosine + 4a-Hydroxytetrahydrobiopterin (R07211, EC 1.14.16.1). Catalysed by phenylalanine-4-hydroxylase: WS57_13380.
* 4a-Hydroxytetrahydrobiopterin <=> Dihydrobiopterin. 4a-Hydroxytetrahydrobiopterin <=> Dihydrobiopterin + H2O (R04734, EC 4.2.1.96). Catalysed by 4a-hydroxytetrahydrobiopterin dehydratase: WS57_13375.
* Tetrahydrobiopterin <=> 7,8-Dihydrobiopterin. Tetrahydrobiopterin + NADP+ <=> 7,8-Dihydrobiopterin + NADPH + H+ (R11765, EC 1.5.1.3, 1.5.1.33). Catalysed by dihydrofolate reductase: WS57_22960; pteridine reductase: WS57_12670.
* L-Ornithine <=> L-Proline. L-Ornithine <=> L-Proline + Ammonia (R00671, EC 4.3.1.12). Catalysed by ornithine cyclodeaminase: WS57_10850.
* O-Acetyl-L-serine <=> S-Sulfo-L-cysteine. O-Acetyl-L-serine + Thiosulfate <=> S-Sulfo-L-cysteine + Acetate (R03132, EC 2.5.1.144). Catalysed by S-sulfo-L-cysteine synthase (O-acetyl-L-serine-dependent): WS57_22825.
* Naringenin <=> Naringenin 7-O-beta-D-glucoside. Naringenin 7-O-beta-D-glucoside + H2O <=> Naringenin + beta-D-Glucose (R13081, EC 3.2.1.21). Catalysed by beta-glucosidase: WS57_07420, WS57_30810.
* Tyramine <=> 4-Hydroxyphenylacetaldehyde. Tyramine + H2O + Oxygen <=> 4-Hydroxyphenylacetaldehyde + Ammonia + Hydrogen peroxide (R02382, EC 1.4.3.4). Catalysed by monoamine oxidase: WS57_18785, WS57_18840.
* (S)-4-Hydroxymandelonitrile <=> Dhurrin. Dhurrin + H2O <=> (S)-4-Hydroxymandelonitrile + beta-D-Glucose (R10035, EC 3.2.1.21). Catalysed by beta-glucosidase: WS57_07420, WS57_30810.
* Galactosylceramide <=> Sulfatide. Sulfatide + H2O <=> Galactosylceramide + Sulfate (R04856, EC 3.1.6.1). Catalysed by arylsulfatase: WS57_11020.
* Reduced FMN <=> FMN. Reduced FMN + NADP+ <=> FMN + NADPH + H+ (R05706, EC 1.5.1.38). Catalysed by FMN reductase: WS57_02030, WS57_18440.
* Reduced FMN <=> Dimethylbenzimidazole. Reduced FMN + Oxygen <=> Dimethylbenzimidazole + D-Erythrose 4-phosphate + H2O (R09083, EC 1.13.11.79). Catalysed by 5,6-dimethylbenzimidazole synthase: WS57_21530.
* Reduced FMN <=> Prenylated FMNH2. Dimethylallyl phosphate + Reduced FMN <=> Prenylated FMNH2 + Orthophosphate (R11225, EC 2.5.1.129). Catalysed by flavin prenyltransferase: WS57_17160, WS57_19960.
* 2-Hydroxyhepta-2,4-dienedioate <=> 2,4-Dihydroxyhept-2-enedioate. 2-Hydroxyhepta-2,4-dienedioate + H2O <=> 2,4-Dihydroxyhept-2-enedioate (R06897, EC 4.2.1.-). Catalysed by 2-oxo-hept-3-ene-1,7-dioate hydratase: WS57_07240.
* 2-Oxohept-3-enedioate <=> 2,4-Dihydroxyhept-2-enedioate. 2-Oxohept-3-enedioate + H2O <=> 2,4-Dihydroxyhept-2-enedioate (R04132, EC 4.2.1.-). Catalysed by 2-oxo-hept-3-ene-1,7-dioate hydratase: WS57_07240.
* L-Ribulose 5-phosphate <=> L-Ribulose. ATP + L-Ribulose <=> ADP + L-Ribulose 5-phosphate (R02439, EC 2.7.1.16). Catalysed by ribulokinase: WS57_04135.
* Methylamine <=> Formaldehyde. Methylamine + H2O + 2 Amicyanin <=> Formaldehyde + Ammonia + 2 Reduced amicyanin + 2 H+ (R00606, EC 1.4.9.1). Catalysed by quinohemoprotein amine dehydrogenase: WS57_10400; methylamine dehydrogenase light chain: WS57_02725; methylamine dehydrogenase heavy chain: WS57_02710.

This pathway is Metabolic pathways - Burkholderia pseudomultivorans.
KEGG pathway bpsl01100
